Leuconostoc mesenteroides strain LK-151 (Tjmoutinho/Lactobacillus): Phenylalanine metabolism
Organism: Leuconostoc mesenteroides
3 reactions and 6 genes.
The model file names no subsystems; reactions are grouped by the subsystem or pathway that their identifiers have in BiGG, VMH, KEGG or MetaCyc, so a group may be only a fragment of its pathway.

- H2O + H+ + 2-Phenylacetamide <=> NH3 + PACT in the cytosol. 2-phenylacetamide amidohydrolase (EC 3.5.1.4), encoded by 1245__SBML_DOT0SBML_DOT__peg_._258.
- NAD + CoA + Acetaldehyde <=> NADH + Acetyl-CoA + H+ in the cytosol. acetaldehyde:NAD+ oxidoreductase (CoA-acetylating) (EC 1.2.1.10), encoded by 1245__SBML_DOT0SBML_DOT__peg_._364.
- 2-Oxoglutarate + L-Phenylalanine <=> L-Glutamate + Phenylpyruvate in the cytosol. L-Phenylalanine:2-oxoglutarate aminotransferase (EC 2.6.1.1, 2.6.1.5, 2.6.1.57), encoded by 1245__SBML_DOT0SBML_DOT__peg_._1608 or (1245__SBML_DOT0SBML_DOT__peg_._1584 or 1245__SBML_DOT0SBML_DOT__peg_._3) or 1245__SBML_DOT0SBML_DOT__peg_._1854.